Tetrahydrobiopterin metabolism in Bacillus cereus AH1134
Subsystem of AGORA2 Bacillus cereus AH1134, a genome-scale metabolic model of Bacillus cereus AH1134, version 2.01. It holds 4 reactions and 7 genes.

1. GTP Cyclohydrolase I, EC 3.5.4.16
   GTP + Water => 7,8-dihydroneopterin 3-triphosphate(4-) + Formate + proton  (cytosol)
   Genes: 405533.4.3502_1.peg
   Rhea 17476; KEGG R00424; MetaNetX MNXR100453

2. Tetrahydrobiopterin-4A-Carbinolamine Dehydratase
   4a-hydroxytetrahydrobiopterin => 6,7-dihydrobiopterin + Water  (cytosol)
   Genes: WP_000979539.1 or BCAH1134_RS10055
   MetaNetX MNXR104802

3. 6, 7-Dihydropteridine Reductase, EC 1.5.1.34
   6,7-dihydrobiopterin + proton + Nicotinamide adenine dinucleotide - reduced => Nicotinamide adenine dinucleotide + 5,6,7,8-tetrahydrobiopterin  (cytosol)
   Genes: WP_001170959.1 or WP_001987238.1 or BCAH1134_RS07995 or BCAH1134_RS09540
   MetaNetX MNXR97436

4. NADPH:6, 7-Dihydropteridine Oxidoreductase Ec:1.5.1.34
   6,7-dihydrobiopterin + proton + Nicotinamide adenine dinucleotide phosphate - reduced => Nicotinamide adenine dinucleotide phosphate + 5,6,7,8-tetrahydrobiopterin  (cytosol)
   Genes: BCAH1134_RS07995 or WP_001987238.1 or WP_001170959.1 or BCAH1134_RS09540
   MetaNetX MNXR105334

Genes: WP_001170959.1, WP_001987238.1, BCAH1134_RS07995, BCAH1134_RS09540, 405533.4.3502_1.peg, WP_000979539.1, BCAH1134_RS10055